A KEGG organism pathway
Organism: Haemophilus influenzae PittEE (nontypeable) (Prokaryotes > Bacteria > other Gammaproteobacteria > Haemophilus)
Genes are placed on KEGG's reference pathway by orthology. The organism may not use every step.

## Reactions
* L-Tyrosine <=> 3-(4-Hydroxyphenyl)pyruvate. L-Tyrosine + 2-Oxoglutarate <=> 3-(4-Hydroxyphenyl)pyruvate + L-Glutamate (R00734, EC 2.6.1.1, 2.6.1.9). Catalysed by aspartate aminotransferase: CGSHiEE_05750; histidinol-phosphate aminotransferase: CGSHiEE_00640.
* Prephenate => 3-(4-Hydroxyphenyl)pyruvate. Prephenate + NAD+ <=> 3-(4-Hydroxyphenyl)pyruvate + CO2 + NADH + H+ (R01728, EC 1.3.1.12). Catalysed by chorismate mutase / prephenate dehydrogenase: tyrA (CGSHiEE_04195).

Name of this pathway: Novobiocin biosynthesis - Haemophilus influenzae PittEE (nontypeable)
KEGG pathway hip00401
Class: Metabolism > Biosynthesis of other secondary metabolites
